Pathway: Carbon fixation in photosynthetic organisms - Salmonella enterica subsp. enterica serovar Dublin
KEGG pathway sed00710
Organism: Salmonella enterica subsp. enterica serovar Dublin (Prokaryotes > Bacteria > Enterobacteria > Salmonella)
The steps and any description are KEGG's general ones. This genome's genes are matched to them by orthology.
Class: Metabolism > Energy metabolism

[CAM (Crassulacean acid metabolism), dark (module M00168, complete in this genome)]
(1) Phosphoenolpyruvate + CO2 => Oxaloacetate. Orthophosphate + Oxaloacetate <=> H2O + Phosphoenolpyruvate + CO2 (R00345, EC 4.1.1.31). Catalysed by phosphoenolpyruvate carboxylase: ppc (SeD_A4524).
(2) Oxaloacetate => (S)-Malate. (S)-Malate + NAD+ <=> Oxaloacetate + NADH + H+ (R00342, EC 1.1.1.37). Catalysed by malate dehydrogenase: mdh (SeD_A3719).

[Reductive pentose phosphate cycle (Calvin cycle) (module M00165, partly present)]
(1) CO2 + D-Ribulose 1,5-bisphosphate => 3-Phospho-D-glycerate. Reaction R00024. No gene is listed for this step.
(2) 3-Phospho-D-glycerate => 3-Phospho-D-glyceroyl phosphate. ATP + 3-Phospho-D-glycerate <=> ADP + 3-Phospho-D-glyceroyl phosphate (R01512, EC 2.7.2.3). Catalysed by phosphoglycerate kinase: pgk (SeD_A3411).
(3) 3-Phospho-D-glyceroyl phosphate => D-Glyceraldehyde 3-phosphate. D-Glyceraldehyde 3-phosphate + Orthophosphate + NAD+ <=> 3-Phospho-D-glyceroyl phosphate + NADH + H+ (R01061, EC 1.2.1.12). Catalysed by glyceraldehyde 3-phosphate dehydrogenase (phosphorylating): gapA (SeD_A2066).
(4) D-Glyceraldehyde 3-phosphate <=> Glycerone phosphate (R01015, EC 5.3.1.1). Catalysed by triosephosphate isomerase (TIM): tpiA (SeD_A4480).
(5) D-Glyceraldehyde 3-phosphate + Glycerone phosphate => D-Fructose 1,6-bisphosphate. D-Fructose 1,6-bisphosphate <=> Glycerone phosphate + D-Glyceraldehyde 3-phosphate (R01068, EC 4.1.2.13). Catalysed by fructose-bisphosphate aldolase, class II: fbaA (SeD_A3410).
(6) D-Fructose 1,6-bisphosphate => D-Fructose 6-phosphate. D-Fructose 1,6-bisphosphate + H2O <=> D-Fructose 6-phosphate + Orthophosphate (R00762, EC 3.1.3.11). Catalysed by fructose-1,6-bisphosphatase II: glpX1 (SeD_A4484); fructose-1,6-bisphosphatase I: fbp (SeD_A4814).
(7) D-Fructose 6-phosphate + D-Glyceraldehyde 3-phosphate <=> D-Erythrose 4-phosphate + D-Xylulose 5-phosphate (R01067, EC 2.2.1.1). Catalysed by transketolase: SeD_A2689, SeD_A2690, tkt (SeD_A2840), tktA (SeD_A3418).
(8) D-Erythrose 4-phosphate + Glycerone phosphate => Sedoheptulose 1,7-bisphosphate. Sedoheptulose 1,7-bisphosphate <=> Glycerone phosphate + D-Erythrose 4-phosphate (R01829, EC 4.1.2.13). Catalysed by fructose-bisphosphate aldolase, class II: fbaA.
(9) From the product of step 7: D-Erythrose 4-phosphate + D-Fructose 6-phosphate => Sedoheptulose 7-phosphate + D-Glyceraldehyde 3-phosphate. Sedoheptulose 7-phosphate + D-Glyceraldehyde 3-phosphate <=> D-Erythrose 4-phosphate + D-Fructose 6-phosphate (R08575, EC 2.2.1.2). Catalysed by transaldolase: tal2 (SeD_A0007), tal1 (SeD_A2839).
(10) From the product of step 8: Sedoheptulose 1,7-bisphosphate => Sedoheptulose 7-phosphate. Reaction R01845. No gene is listed for this step.
(11) Sedoheptulose 7-phosphate + D-Glyceraldehyde 3-phosphate <=> D-Ribose 5-phosphate + D-Xylulose 5-phosphate (R01641, EC 2.2.1.1). Catalysed by transketolase: SeD_A2689, SeD_A2690, tkt, tktA.
(12) D-Ribose 5-phosphate => D-Ribulose 5-phosphate. Reaction R01056. No gene is listed for this step.
(13) From the product of step 11: D-Xylulose 5-phosphate => D-Ribulose 5-phosphate. D-Ribulose 5-phosphate <=> D-Xylulose 5-phosphate (R01529, EC 5.1.3.1). Catalysed by ribulose-phosphate 3-epimerase: rpe (SeD_A3851), SeD_A4479.
(14) D-Ribulose 5-phosphate => D-Ribulose 1,5-bisphosphate. ATP + D-Ribulose 5-phosphate <=> ADP + D-Ribulose 1,5-bisphosphate (R01523, EC 2.7.1.19). Catalysed by phosphoribulokinase: SeD_A3832.

[Further reactions]
* Oxaloacetate => Phosphoenolpyruvate. ATP + Oxaloacetate <=> ADP + Phosphoenolpyruvate + CO2 (R00341, EC 4.1.1.49). Catalysed by phosphoenolpyruvate carboxykinase (ATP): pckA (SeD_A3869).
* (S)-Malate <=> Pyruvate + CO2. (S)-Malate + NADP+ <=> Pyruvate + CO2 + NADPH + H+ (R00216, EC 1.1.1.40). Catalysed by malate dehydrogenase (oxaloacetate-decarboxylating)(NADP+): SeD_A2838.

[Compounds on the reference map, across all species]
H2O; CO2; Pyruvate; Oxaloacetate; L-Alanine; L-Aspartate; Phosphoenolpyruvate; D-Fructose 6-phosphate; Glycerone phosphate; D-Ribose 5-phosphate; D-Glyceraldehyde 3-phosphate; (S)-Malate; 3-Phospho-D-glycerate; D-Ribulose 5-phosphate; D-Xylulose 5-phosphate; 3-Phospho-D-glyceroyl phosphate; D-Erythrose 4-phosphate; D-Fructose 1,6-bisphosphate; Sedoheptulose 1,7-bisphosphate; D-Ribulose 1,5-bisphosphate; Sedoheptulose 7-phosphate

[Modules complete in this genome]
* CAM (Crassulacean acid metabolism), dark (M00168)

[Related pathways]
* Glycolysis / Gluconeogenesis; Phenylalanine, tyrosine and tryptophan biosynthesis; Glyoxylate and dicarboxylate metabolism; Other carbon fixation pathways
